# Aminoacyl-tRNA biosynthesis - Flagellimonas sp. HMM57
KEGG pathway flg00970
Organism: Flagellimonas sp. HMM57 (Prokaryotes > Bacteria > Bacteroidota > Flagellimonas)
Genes are placed on KEGG's reference pathway by orthology. The organism may not use every step.
Class: Genetic Information Processing > Translation

Reactions
- L-Tyrosine => L-Tyrosyl-tRNA(Tyr). ATP + L-Tyrosine + tRNA(Tyr) <=> AMP + Diphosphate + L-Tyrosyl-tRNA(Tyr) (R02918, EC 6.1.1.1). Catalysed by tyrosyl-tRNA synthetase: tyrS (LV716_09905).
- L-Alanine => L-Alanyl-tRNA. ATP + L-Alanine + tRNA(Ala) <=> AMP + Diphosphate + L-Alanyl-tRNA (R03038, EC 6.1.1.7). Catalysed by alanyl-tRNA synthetase: alaS (LV716_11080).
- L-Arginine => L-Arginyl-tRNA(Arg). ATP + L-Arginine + tRNA(Arg) <=> AMP + Diphosphate + L-Arginyl-tRNA(Arg) (R03646, EC 6.1.1.19). Catalysed by arginyl-tRNA synthetase: argS (LV716_12000).
- L-Asparagine => L-Asparaginyl-tRNA(Asn). ATP + L-Asparagine + tRNA(Asn) <=> AMP + Diphosphate + L-Asparaginyl-tRNA(Asn) (R03648, EC 6.1.1.22). Catalysed by asparaginyl-tRNA synthetase: asnS (LV716_04330).
- L-Cysteine => L-Cysteinyl-tRNA(Cys). ATP + L-Cysteine + tRNA(Cys) <=> AMP + Diphosphate + L-Cysteinyl-tRNA(Cys) (R03650, EC 6.1.1.16). Catalysed by cysteinyl-tRNA synthetase: cysS (LV716_12350).
- L-Glutamine => Glutaminyl-tRNA. ATP + L-Glutamine + tRNA(Gln) <=> AMP + Diphosphate + Glutaminyl-tRNA (R03652, EC 6.1.1.18). Catalysed by glutaminyl-tRNA synthetase: LV716_07640.
- Glycine => Glycyl-tRNA(Gly). ATP + Glycine + tRNA(Gly) <=> AMP + Diphosphate + Glycyl-tRNA(Gly) (R03654, EC 6.1.1.14). Catalysed by glycyl-tRNA synthetase: LV716_09235.
- L-Histidine => L-Histidyl-tRNA(His). ATP + L-Histidine + tRNA(His) <=> AMP + Diphosphate + L-Histidyl-tRNA(His) (R03655, EC 6.1.1.21). Catalysed by histidyl-tRNA synthetase: hisS (LV716_15010).
- L-Isoleucine => L-Isoleucyl-tRNA(Ile). ATP + L-Isoleucine + tRNA(Ile) <=> AMP + Diphosphate + L-Isoleucyl-tRNA(Ile) (R03656, EC 6.1.1.5). Catalysed by isoleucyl-tRNA synthetase: ileS (LV716_09100).
- L-Leucine => L-Leucyl-tRNA. ATP + L-Leucine + tRNA(Leu) <=> AMP + Diphosphate + L-Leucyl-tRNA (R03657, EC 6.1.1.4). Catalysed by leucyl-tRNA synthetase: leuS (LV716_09830).
- L-Lysine => L-Lysyl-tRNA. ATP + L-Lysine + tRNA(Lys) <=> AMP + Diphosphate + L-Lysyl-tRNA (R03658, EC 6.1.1.6). Catalysed by lysyl-tRNA synthetase, class II: lysS (LV716_11270).
- L-Methionine => L-Methionyl-tRNA. ATP + L-Methionine + tRNA(Met) <=> AMP + Diphosphate + L-Methionyl-tRNA (R03659, EC 6.1.1.10). Catalysed by methionyl-tRNA synthetase: metG (LV716_05800).
- L-Methionyl-tRNA + 10-Formyltetrahydrofolate <=> Tetrahydrofolate + N-Formylmethionyl-tRNA (R03940, EC 2.1.2.9). Catalysed by methionyl-tRNA formyltransferase: fmt (LV716_17705), LV716_18045.
- L-Phenylalanine => L-Phenylalanyl-tRNA(Phe). ATP + L-Phenylalanine + tRNA(Phe) <=> AMP + Diphosphate + L-Phenylalanyl-tRNA(Phe) (R03660, EC 6.1.1.20). Catalysed by phenylalanyl-tRNA synthetase alpha chain: pheS (LV716_08800); phenylalanyl-tRNA synthetase beta chain: pheT (LV716_15430).
- L-Proline => L-Prolyl-tRNA(Pro). ATP + L-Proline + tRNA(Pro) <=> AMP + Diphosphate + L-Prolyl-tRNA(Pro) (R03661, EC 6.1.1.15). Catalysed by prolyl-tRNA synthetase: proS (LV716_12385).
- L-Serine => L-Seryl-tRNA(Ser). ATP + L-Serine + tRNA(Ser) <=> AMP + Diphosphate + L-Seryl-tRNA(Ser) (R03662, EC 6.1.1.11). Catalysed by seryl-tRNA synthetase: serS (LV716_05610).
- L-Threonine => L-Threonyl-tRNA(Thr). ATP + L-Threonine + tRNA(Thr) <=> AMP + Diphosphate + L-Threonyl-tRNA(Thr) (R03663, EC 6.1.1.3). Catalysed by threonyl-tRNA synthetase: thrS (LV716_01045).
- L-Tryptophan => L-Tryptophanyl-tRNA(Trp). ATP + L-Tryptophan + tRNA(Trp) <=> AMP + Diphosphate + L-Tryptophanyl-tRNA(Trp) (R03664, EC 6.1.1.2). Catalysed by tryptophanyl-tRNA synthetase: trpS (LV716_07165).
- L-Valine => L-Valyl-tRNA(Val). ATP + L-Valine + tRNA(Val) <=> AMP + Diphosphate + L-Valyl-tRNA(Val) (R03665, EC 6.1.1.9). Catalysed by valyl-tRNA synthetase: LV716_02410.
- L-Aspartate => L-Aspartyl-tRNA(Asp). tRNA(Asp) + L-Aspartate + ATP <=> L-Aspartyl-tRNA(Asp) + Diphosphate + AMP (R05577, EC 6.1.1.12). Catalysed by aspartyl-tRNA synthetase: aspS (LV716_06490).
- L-Glutamate => L-Glutamyl-tRNA(Glu). tRNA(Glu) + L-Glutamate + ATP <=> L-Glutamyl-tRNA(Glu) + Diphosphate + AMP (R05578, EC 6.1.1.17). Catalysed by glutamyl-tRNA synthetase: gltX (LV716_07620).
- L-Serine => L-Seryl-tRNA(Sec). ATP + L-Serine + tRNA(Sec) <=> AMP + Diphosphate + L-Seryl-tRNA(Sec) (R08218, EC 6.1.1.11). Catalysed by seryl-tRNA synthetase: serS.
